Cardiolipin Biosynthesis CL(18:0/18:1(9Z)/16:0/16:0) (SMP0212485)

Organism: Homo sapiens
Category: Metabolite Pathway / Metabolic

Summary
Cardiolipin (CL) is an important component of the inner mitochondrial membrane where it constitutes about 20% of the total lipid composition. It is essential for the optimal function of numerous enzymes that are involved in mitochondrial energy metabolism (Wikipedia). Cardiolipin biosynthesis occurs mainly in the mitochondria, but there also exists an alternative synthesis route for CDP-diacylglycerol that takes place in the endoplasmic reticulum. This second route may supplement this pathway. All membrane-localized enzymes are coloured dark green in the image. First, dihydroxyacetone phosphate (or glycerone phosphate) from glycolysis is used by the cytosolic enzyme glycerol-3-phosphate dehydrogenase [NAD(+)] to synthesize sn-glycerol 3-phosphate. Second, the mitochondrial outer membrane enzyme glycerol-3-phosphate acyltransferase esterifies an acyl-group to the sn-1 position of sn-glycerol 3-phosphate to form 1-acyl-sn-glycerol 3-phosphate (lysophosphatidic acid or LPA). Third, the enzyme 1-acyl-sn-glycerol-3-phosphate acyltransferase converts LPA into phosphatidic acid (PA or 1,2-diacyl-sn-glycerol 3-phosphate) by esterifying an acyl-group to the sn-2 position of the glycerol backbone. PA is then transferred to the inner mitochondrial membrane to continue cardiolipin synthesis. Fourth, magnesium-dependent phosphatidate cytidylyltransferase catalyzes the conversion of PA into CDP-diacylglycerol. Fifth, CDP-diacylglycerol--glycerol-3-phosphate 3-phosphatidyltransferase synthesizes phosphatidylglycerophosphate (PGP). Sixth, phosphatidylglycerophosphatase and protein-tyrosine phosphatase dephosphorylates PGP to form phosphatidylglycerol (PG). Last, cardiolipin synthase catalyzes the synthesis of cardiolipin by transferring a phosphatidyl group from a second CDP-diacylglycerol to PG. It requires a divalent metal cation cofactor.

Reactions among these elements
1. Dihydroxyacetone phosphate + NADH => Glycerol 3-phosphate + NAD; enzyme: Glycerol-3-phosphate dehydrogenase [NAD(+)], cytoplasmic (GPD1)
2. LysoPA(18:0/0:0) + Oleoyl-CoA => PA(18:0/18:1(9Z)) + Coenzyme A; enzyme: 1-Acyl-sn-glycerol-3-phosphate acyltransferase epsilon (AGPAT5)
3. Cytidine triphosphate + PA(18:0/18:1(9Z)) => Pyrophosphate + CDP-DG(18:0/18:1(9Z)); enzyme: Phosphatidate cytidylyltransferase 2 (CDS2)
4. CDP-DG(18:0/18:1(9Z)) + Glycerol 3-phosphate => PGP(18:0/18:1(9Z)) + Cytidine monophosphate; enzyme: CDP-diacylglycerol--glycerol-3-phosphate 3-phosphatidyltransferase, mitochondrial (PGS1)

Proteins
Glycerol-3-phosphate dehydrogenase [NAD(+)], cytoplasmic (GPD1, P21695); 1-Acyl-sn-glycerol-3-phosphate acyltransferase epsilon (AGPAT5, Q9NUQ2); Phosphatidate cytidylyltransferase 2 (CDS2, O95674); CDP-diacylglycerol--glycerol-3-phosphate 3-phosphatidyltransferase, mitochondrial (PGS1, Q32NB8); Phosphatidylglycerophosphatase and protein-tyrosine phosphatase 1 (PTPMT1, Q8WUK0); Cardiolipin synthase (CRLS1, Q9UJA2); Glycerol-3-phosphate acyltransferase

Genes in the diagram
GPAM

Metabolites
CDP-DG(16:0/16:0); CDP-DG(18:0/18:1(9Z)); Coenzyme A; Cytidine monophosphate; Cytidine triphosphate; Dihydroxyacetone phosphate; Glycerol 3-phosphate; Heptadecanoyl-CoA; Hydrogen Ion; LysoPA(18:0/0:0); NAD; NADH; Oleoyl-CoA; PA(18:0/18:1(9Z)); PG(16:0/16:0); PGP(18:0/18:1(9Z)); Phosphate; Pyrophosphate; Water

References
PMID 16678169, PMID 21173190, PMID 22409430, PMID 16460752, PMID 24549054, PMID 7772607, PMID 14702039, PMID 17974005